Pathway: Nucleotide excision repair - Pseudomonas putida KT2440
KEGG pathway ppu03420
Organism: Pseudomonas putida KT2440 (Prokaryotes > Bacteria > other Gammaproteobacteria > Pseudomonas)
The steps and any description are KEGG's general ones. This genome's genes are matched to them by orthology.
Class: Genetic Information Processing > Replication and repair

Nucleotide excision repair (NER) is a mechanism to recognize and repair bulky DNA damage caused by compounds, environmental carcinogens, and exposure to UV-light. In humans hereditary defects in the NER pathway are linked to at least three diseases: xeroderma pigmentosum (XP), Cockayne syndrome (CS), and trichothiodystrophy (TTD). The repair of damaged DNA involves at least 30 polypeptides within two different sub-pathways of NER known as transcription-coupled repair (TCR-NER) and global genome repair (GGR-NER). TCR refers to the expedited repair of lesions located in the actively transcribed strand of genes by RNA polymerase II (RNAP II). In GGR-NER the first step of damage recognition involves XPC-hHR23B complex together with XPE complex (in prokaryotes, uvrAB complex). The following steps of GGR-NER and TCR-NER are similar.

## Genes
- mfd (PP_2148): transcription-repair coupling factor [K03723; EC 5.6.2.4]
- uvrA (PP_0483): excinuclease (uvrABC system protein A) [K03701]
- PP_3087: putative excinuclease ABC subunit A [K03701]
- uvrB (PP_1974): excinuclease UvrABC protein B [K03702]
- uvrC (PP_4098): UvrABC system protein C [K03703]
- uvrD (PP_5352): DNA-dependent ATPase I and helicase II, nucleotide Excision Repair Complex [K03657; EC 5.6.2.4]
- polA (PP_0123): DNA polymerase I, 5' -> 3' polymerase with 5' --> 3' and 3' --> 5' exonuclease activity [K02335; EC 2.7.7.7]
- ligA (PP_4274): DNA ligase [K01972; EC 6.5.1.2]
- ligB (PP_4968): DNA ligase B [K01972; EC 6.5.1.2]
- PP_2839: conserved protein of unknown function [K10844; EC 5.6.2.3]
